A KEGG organism pathway
Organism: Breznakiella homolactica (Prokaryotes > Bacteria > Spirochaetota > Breznakiella) (part 4 of 5)
Projected from a reference pathway through KEGG orthologs, so not all of it need apply to this organism.

Further reactions:
- Glyoxylate <=> (4R)-4-Hydroxy-2-oxoglutarate. (4R)-4-Hydroxy-2-oxoglutarate <=> Pyruvate + Glyoxylate (R00471, EC 4.1.3.16). Catalysed by 4-hydroxy-2-oxoglutarate aldolase: JFL75_14300.
- (4R)-4-Hydroxy-2-oxoglutarate <=> L-erythro-4-Hydroxyglutamate. L-erythro-4-Hydroxyglutamate + 2-Oxoglutarate <=> (4R)-4-Hydroxy-2-oxoglutarate + L-Glutamate (R05052, EC 2.6.1.1). Catalysed by aspartate aminotransferase: JFL75_13795.
- Pyridoxine <=> Pyridoxine phosphate. ATP + Pyridoxine <=> ADP + Pyridoxine phosphate (R01909, EC 2.7.1.35). Catalysed by pyridoxine kinase: pdxY (JFL75_16870).
- Glycine <=> L-2-Amino-3-oxobutanoic acid. Acetyl-CoA + Glycine <=> CoA + L-2-Amino-3-oxobutanoic acid (R00371, EC 2.3.1.29). Catalysed by glycine C-acetyltransferase: JFL75_19235.
- Glycine <=> L-Threonine. L-Threonine <=> Glycine + Acetaldehyde (R00751, EC 4.1.2.48). Catalysed by threonine aldolase: JFL75_08205.
- L-Threonine <=> L-2-Amino-3-oxobutanoic acid. L-Threonine + NAD+ <=> L-2-Amino-3-oxobutanoic acid + NADH + H+ (R01465, EC 1.1.1.103). Catalysed by threonine 3-dehydrogenase: tdh (JFL75_13320).
- Ammonia <=> Hydroxylamine. Ammonia + NAD+ + H2O <=> Hydroxylamine + NADH + H+ (R00143, EC 1.7.99.1). Catalysed by hydroxylamine reductase: hcp (JFL75_18400).
- L-Aspartate <=> D-Aspartate (R00491, EC 5.1.1.13). Catalysed by aspartate racemase: JFL75_03170.
- Acetate <=> Acetyl adenylate. ATP + Acetate <=> Diphosphate + Acetyl adenylate (R00316, EC 6.2.1.1). Catalysed by acetyl-CoA synthetase: JFL75_18665.
- Acetyl adenylate <=> Acetyl-CoA. Acetyl adenylate + CoA <=> AMP + Acetyl-CoA (R00236, EC 6.2.1.1). Catalysed by acetyl-CoA synthetase: JFL75_18665.
- alpha-D-Ribose 1,2-cyclic phosphate 5-phosphate <=> D-Ribose 1,5-bisphosphate. alpha-D-Ribose 1,2-cyclic phosphate 5-phosphate + H2O <=> D-Ribose 1,5-bisphosphate (R10205, EC 3.1.4.55). Catalysed by phosphoribosyl 1,2-cyclic phosphate phosphodiesterase: JFL75_11200, JFL75_20630.
- (S)-Lactate <=> (R)-Lactate (R01450, EC 5.1.2.1). Catalysed by lactate racemase: larA (JFL75_07435), larA (JFL75_19815).
- Pyruvate <=> Acetyl phosphate. Pyruvate + Orthophosphate + Oxygen <=> Acetyl phosphate + Hydrogen peroxide + CO2 (R00207, EC 1.2.3.3). Catalysed by pyruvate oxidase: spxB (JFL75_15635).
- Acetyl phosphate <=> Acetate. Acetyl phosphate + H2O <=> Acetate + Orthophosphate (R00317, EC 3.6.1.7). Catalysed by acylphosphatase: JFL75_01900.
- Pyruvate <=> (R)-Lactate. (R)-Lactate + NAD+ <=> Pyruvate + NADH + H+ (R00704, EC 1.1.1.28). Catalysed by D-lactate dehydrogenase: JFL75_08080.
- Pyruvate <=> L-Cysteine. L-Cysteine + H2O <=> Hydrogen sulfide + Pyruvate + Ammonia (R00782, EC 4.4.1.13). Catalysed by cysteine-S-conjugate beta-lyase: JFL75_09160.
- L-Cystine <=> Thiocysteine. L-Cystine + H2O <=> Pyruvate + Ammonia + Thiocysteine (R02408, EC 4.4.1.13). Catalysed by cysteine-S-conjugate beta-lyase: JFL75_09160.
- L-Cysteate <=> 3-Sulfopyruvate. L-Cysteate + 2-Oxoglutarate <=> 3-Sulfopyruvate + L-Glutamate (R02433, EC 2.6.1.1). Catalysed by aspartate aminotransferase: JFL75_13795.
- D-Alanine <=> D-Alanyl-D-alanine. ATP + 2 D-Alanine <=> ADP + Orthophosphate + D-Alanyl-D-alanine (R01150, EC 6.3.2.4). Catalysed by D-alanine-D-alanine ligase: JFL75_08280, JFL75_19925.
- 3-Sulfinylpyruvate <=> 3-Sulfino-L-alanine. 3-Sulfino-L-alanine + 2-Oxoglutarate <=> 3-Sulfinylpyruvate + L-Glutamate (R02619, EC 2.6.1.1). Catalysed by aspartate aminotransferase: JFL75_13795.
- L-Cysteine + [Enzyme]-cysteine <=> [Enzyme]-S-sulfanylcysteine. [Enzyme]-cysteine + L-Cysteine <=> [Enzyme]-S-sulfanylcysteine + L-Alanine (R07460, EC 2.8.1.7). Catalysed by cysteine desulfurase: JFL75_10230, JFL75_13775.
- Mercaptopyruvate <=> L-Cysteine. L-Cysteine + 2-Oxoglutarate <=> Mercaptopyruvate + Glutamate (R00896, EC 2.6.1.1). Catalysed by aspartate aminotransferase: JFL75_13795.
- Phosphoenolpyruvate <=> Pyruvate. Nucleoside triphosphate + Pyruvate <=> NDP + Phosphoenolpyruvate (R02320, EC 2.7.1.40). Catalysed by pyruvate kinase: pyk.
- Oxaloacetate <=> Pyruvate. Oxaloacetate + 2 Sodium cation <=> Pyruvate + CO2 + 2 Sodium cation (R12212, EC 7.2.4.2). Catalysed by oxaloacetate decarboxylase (Na+ extruding) subunit alpha: oadA (JFL75_10330); oxaloacetate decarboxylase (Na+ extruding) subunit gamma: JFL75_10325; carboxybiotin decarboxylase: JFL75_10335, JFL75_16390, JFL75_19260.
- Glycine <=> N,N-Dimethylglycine. 2 S-Adenosyl-L-methionine + Glycine <=> 2 S-Adenosyl-L-homocysteine + N,N-Dimethylglycine (R10060, EC 2.1.1.156). Catalysed by glycine/sarcosine N-methyltransferase: JFL75_02925.
- Glyoxylate <=> Glycolate. Glycolate + NAD+ <=> Glyoxylate + NADH + H+ (R00717, EC 1.1.1.29). Catalysed by glycerate dehydrogenase: JFL75_14430.
- 2-Oxoglutarate <=> Succinyl-CoA. 2-Oxoglutarate + CoA + NAD+ <=> Succinyl-CoA + CO2 + NADH + H+ (R08549, EC 1.2.1.105). Catalysed by dihydrolipoyl dehydrogenase: lpdA.
- 5'-Methylthioadenosine <=> 5'-S-Methyl-5'-thioinosine. 5'-Methylthioadenosine + H2O <=> 5'-S-Methyl-5'-thioinosine + Ammonia (R09660, EC 3.5.4.31). Catalysed by 5-methylthioadenosine/S-adenosylhomocysteine deaminase: JFL75_06135, JFL75_15150.
- (S)-3-Hydroxyisobutyrate <=> (S)-Methylmalonate semialdehyde. (S)-3-Hydroxyisobutyrate + NAD+ <=> (S)-Methylmalonate semialdehyde + NADH + H+ (R05066, EC 1.1.1.31). Catalysed by 3-hydroxyisobutyrate dehydrogenase: JFL75_05020.
- Mandelonitrile <=> Prunasin. Prunasin + H2O <=> Mandelonitrile + D-Glucose (R02558, EC 3.2.1.21). Catalysed by beta-glucosidase: JFL75_16370, JFL75_18380; beta-glucosidase: JFL75_10170, JFL75_19620.
- Prunasin <=> Amygdalin. Prunasin + D-Glucose <=> Amygdalin + H2O (R02985, EC 3.2.1.21). Catalysed by beta-glucosidase: JFL75_16370, JFL75_18380; beta-glucosidase: JFL75_10170, JFL75_19620.
- Quercetin <=> Isoquercitrin. Isoquercitrin + H2O <=> Quercetin + beta-D-Glucose (R13065, EC 3.2.1.21). Catalysed by beta-glucosidase: JFL75_16370, JFL75_18380; beta-glucosidase: JFL75_10170, JFL75_19620.
- D-Fructose 6-phosphate <=> D-Fructose 1,6-bisphosphate. Diphosphate + D-Fructose 6-phosphate <=> Orthophosphate + D-Fructose 1,6-bisphosphate (R00764, EC 2.7.1.90). Catalysed by diphosphate-dependent phosphofructokinase: JFL75_09790; ATP-dependent phosphofructokinase / diphosphate-dependent phosphofructokinase: JFL75_20525.
- D-Ribulose 5-phosphate <=> D-Ribulose. ATP + D-Ribulose <=> ADP + D-Ribulose 5-phosphate (R01526, EC 2.7.1.16). Catalysed by L-ribulokinase: JFL75_13270.
- GTP <=> Guanosine 3'-diphosphate 5'-triphosphate. ATP + GTP <=> AMP + Guanosine 3'-diphosphate 5'-triphosphate (R00429, EC 2.7.6.5). Catalysed by GTP diphosphokinase / guanosine-3',5'-bis(diphosphate) 3'-diphosphatase: JFL75_07020; GTP pyrophosphokinase: JFL75_15915, JFL75_20035.
- Guanosine 3'-diphosphate 5'-triphosphate <=> Guanosine 3',5'-bis(diphosphate). Guanosine 3'-diphosphate 5'-triphosphate + H2O <=> Guanosine 3',5'-bis(diphosphate) + Orthophosphate (R03409, EC 3.6.1.11, 3.6.1.40). Catalysed by exopolyphosphatase / guanosine-5'-triphosphate,3'-diphosphate pyrophosphatase: JFL75_06200.
- Guanosine 3',5'-bis(diphosphate) <=> GDP. Guanosine 3',5'-bis(diphosphate) + H2O <=> GDP + Diphosphate (R00336, EC 3.1.7.2). Catalysed by GTP diphosphokinase / guanosine-3',5'-bis(diphosphate) 3'-diphosphatase: JFL75_07020.
- GDP <=> GTP. GTP + Pyruvate <=> GDP + Phosphoenolpyruvate (R00430, EC 2.7.1.40). Catalysed by pyruvate kinase: pyk.
- GTP <=> 3',5'-Cyclic GMP. GTP <=> 3',5'-Cyclic GMP + Diphosphate (R00434, EC 4.6.1.1). Catalysed by adenylate cyclase: JFL75_04680, JFL75_08455, JFL75_09725, JFL75_13710, JFL75_15015, JFL75_16010; adenylate cyclase, class 2: cyaB (JFL75_16750).
- Xanthosine 5'-phosphate <=> Xanthosine. Xanthosine 5'-phosphate + H2O <=> Xanthosine + Orthophosphate (R02719, EC 3.1.3.5). Catalysed by 5'-nucleotidase: JFL75_19580; 5'/3'-nucleotidase: surE; 5'-nucleotidase / UDP-sugar diphosphatase: JFL75_03045, JFL75_04960, JFL75_09635, JFL75_15615.
- Xanthosine <=> Xanthine. Xanthosine + Orthophosphate <=> Xanthine + alpha-D-Ribose 1-phosphate (R02297, EC 2.4.2.1). Catalysed by purine-nucleoside phosphorylase: deoD.
- dGTP <=> dGMP. dGTP + H2O <=> dGMP + Diphosphate (R01855, EC 3.6.1.-). Catalysed by XTP/dITP diphosphohydrolase: rdgB (JFL75_15210).
- Deoxyguanosine <=> dGMP. dGMP + H2O <=> Deoxyguanosine + Orthophosphate (R01968, EC 3.1.3.5). Catalysed by 5'-nucleotidase: JFL75_19580; 5'/3'-nucleotidase: surE; 5'-nucleotidase / UDP-sugar diphosphatase: JFL75_03045, JFL75_04960, JFL75_09635, JFL75_15615.
- Deoxyguanosine <=> Guanine. Deoxyguanosine + Orthophosphate <=> Guanine + 2-Deoxy-D-ribose 1-phosphate (R01969, EC 2.4.2.1). Catalysed by purine-nucleoside phosphorylase: deoD.
- GTP <=> dGTP. GTP + Formate <=> dGTP + CO2 + H2O (R11633, EC 1.1.98.6). Catalysed by ribonucleoside-triphosphate reductase (formate): JFL75_11100, JFL75_17435.
- Folinic acid <=> 5,10-Methenyltetrahydrofolate. ATP + Folinic acid + H+ <=> ADP + Orthophosphate + 5,10-Methenyltetrahydrofolate (R02301, EC 6.3.3.2). Catalysed by 5-formyltetrahydrofolate cyclo-ligase: JFL75_09330.
- Tetrahydrofolate <=> 10-Formyltetrahydrofolate. L-Methionyl-tRNA + 10-Formyltetrahydrofolate <=> Tetrahydrofolate + N-Formylmethionyl-tRNA (R03940, EC 2.1.2.9). Catalysed by methionyl-tRNA formyltransferase: fmt (JFL75_18705).
- Tetrahydrofolate <=> 5,10-Methenyltetrahydrofolate. 5'-Phosphoribosylglycinamide + 5,10-Methenyltetrahydrofolate + H2O <=> 5'-Phosphoribosyl-N-formylglycinamide + Tetrahydrofolate (R04326, EC 2.1.2.2). Catalysed by phosphoribosylglycinamide formyltransferase 1: JFL75_02675, purN.
- Thiosulfate <=> Sulfite. Thiosulfate + Cyanide ion <=> Sulfite + Thiocyanate (R01931, EC 2.8.1.1). Catalysed by thiosulfate sulfurtransferase: JFL75_10730, JFL75_20315.
- Adenylyl sulfate <=> P1,P4-Bis(5'-adenosyl)tetraphosphate. Adenylyl sulfate + ATP <=> Sulfate + P1,P4-Bis(5'-adenosyl)tetraphosphate (R01618, EC 2.7.7.53). Catalysed by ATP adenylyltransferase: JFL75_14520.
- Adenosine <=> Adenine. Adenosine + Orthophosphate <=> Adenine + alpha-D-Ribose 1-phosphate (R01561, EC 2.4.2.1). Catalysed by purine-nucleoside phosphorylase: deoD; purine-nucleoside/S-methyl-5'-thioadenosine phosphorylase / adenosine deaminase: JFL75_09525.
- AMP <=> Adenine. AMP + Diphosphate <=> Adenine + 5-Phospho-alpha-D-ribose 1-diphosphate (R00190, EC 2.4.2.7). Catalysed by adenine phosphoribosyltransferase: JFL75_05550, JFL75_09495, JFL75_20500.
- P1,P4-Bis(5'-adenosyl)tetraphosphate <=> ADP. ADP + ATP <=> Orthophosphate + P1,P4-Bis(5'-adenosyl)tetraphosphate (R00126, EC 2.7.7.53). Catalysed by ATP adenylyltransferase: JFL75_14520.
- ATP <=> 3',5'-Cyclic AMP. ATP <=> 3',5'-Cyclic AMP + Diphosphate (R00089, EC 4.6.1.1). Catalysed by adenylate cyclase: JFL75_04680, JFL75_08455, JFL75_09725, JFL75_13710, JFL75_15015, JFL75_16010; adenylate cyclase, class 2: cyaB.
- 3',5'-Cyclic AMP <=> AMP. 3',5'-Cyclic AMP + H2O <=> AMP (R00191, EC 3.1.4.53). Catalysed by 3',5'-cyclic-AMP phosphodiesterase: JFL75_14465.
- dATP <=> dADP. dATP + Pyruvate <=> dADP + Phosphoenolpyruvate (R01138, EC 2.7.1.40). Catalysed by pyruvate kinase: pyk.
- dADP <=> dAMP. ATP + dAMP <=> ADP + dADP (R01547, EC 2.7.4.3). Catalysed by adenylate kinase: JFL75_07675.
- dAMP <=> Deoxyadenosine. dAMP + H2O <=> Deoxyadenosine + Orthophosphate (R02088, EC 3.1.3.5). Catalysed by 5'-nucleotidase: JFL75_19580; 5'/3'-nucleotidase: surE; 5'-nucleotidase / UDP-sugar diphosphatase: JFL75_03045, JFL75_04960, JFL75_09635, JFL75_15615.
- Deoxyadenosine <=> Adenine. Deoxyadenosine + Orthophosphate <=> Adenine + 2-Deoxy-D-ribose 1-phosphate (R02557, EC 2.4.2.1). Catalysed by purine-nucleoside phosphorylase: deoD.
- ATP <=> dATP. ATP + Formate <=> dATP + CO2 + H2O (R11634, EC 1.1.98.6). Catalysed by ribonucleoside-triphosphate reductase (formate): JFL75_11100, JFL75_17435.
- Cob(I)yrinate a,c diamide <=> Adenosyl cobyrinate a,c diamide. Cob(I)yrinate a,c diamide + ATP <=> Adenosyl cobyrinate a,c diamide + Triphosphate (R05220, EC 2.5.1.17). Catalysed by cob(I)alamin adenosyltransferase: JFL75_02280.
- 1-(5'-Phosphoribosyl)-5-amino-4-imidazolecarboxamide <=> 5-Amino-4-imidazolecarboxyamide. 1-(5'-Phosphoribosyl)-5-amino-4-imidazolecarboxamide + Diphosphate <=> 5-Amino-4-imidazolecarboxyamide + 5-Phospho-alpha-D-ribose 1-diphosphate (R04378, EC 2.4.2.7). Catalysed by adenine phosphoribosyltransferase: JFL75_05550, JFL75_09495, JFL75_20500.
- Hypoxanthine <=> Deoxyinosine. Deoxyinosine + Orthophosphate <=> Hypoxanthine + 2-Deoxy-D-ribose 1-phosphate (R02748, EC 2.4.2.1). Catalysed by purine-nucleoside phosphorylase: deoD.
- Dimethylallyl diphosphate <=> tRNA containing 6-isopentenyladenosine. Dimethylallyl diphosphate + tRNA adenine <=> Diphosphate + tRNA containing 6-isopentenyladenosine (R01122, EC 2.5.1.75). Catalysed by tRNA dimethylallyltransferase: miaA (JFL75_10890).
- 3-Methyl-2-oxobutanoic acid <=> L-Valine. L-Valine + Pyruvate <=> 3-Methyl-2-oxobutanoic acid + L-Alanine (R01215, EC 2.6.1.66). Catalysed by alanine-synthesizing transaminase: JFL75_19405.
- alpha-D-Glucose <=> D-Fructose (R00878, EC 5.3.1.5). Catalysed by xylose isomerase: JFL75_06630, xylA (JFL75_08685), JFL75_14400.
- D-Fructose <=> D-Fructose 6-phosphate. ATP + D-Fructose <=> ADP + D-Fructose 6-phosphate (R00760, EC 2.7.1.1, 2.7.1.4). Catalysed by hexokinase: JFL75_08330; fructokinase: JFL75_09185.
- D-Fructose 1-phosphate <=> Glycerone phosphate. D-Fructose 1-phosphate <=> Glycerone phosphate + D-Glyceraldehyde (R02568, EC 4.1.2.13). Catalysed by fructose-bisphosphate aldolase, class I: JFL75_16380; fructose-bisphosphate aldolase, class II: JFL75_01110, JFL75_04095, JFL75_10450.
- D-Fructose 1-phosphate <=> D-Fructose 1,6-bisphosphate. ATP + D-Fructose 1-phosphate <=> ADP + D-Fructose 1,6-bisphosphate (R13203, EC 2.7.1.56). Catalysed by 1-phosphofructokinase: JFL75_04100.
- D-Mannose <=> D-Mannose 6-phosphate. Protein N(pi)-phospho-L-histidine + D-Mannose <=> Protein histidine + D-Mannose 6-phosphate (R02630, EC 2.7.1.191). Catalysed by mannose PTS system EIIAB component: JFL75_14345.
- alpha-D-Glucose <=> beta-D-Glucose (R01602, EC 5.1.3.3). Catalysed by aldose 1-epimerase: JFL75_14975.
- beta-D-Glucose <=> beta-D-Glucose 6-phosphate. ATP + beta-D-Glucose <=> ADP + beta-D-Glucose 6-phosphate (R01600, EC 2.7.1.1, 2.7.1.2). Catalysed by hexokinase: JFL75_08330; glucokinase: JFL75_00920.
- alpha-D-Glucose <=> Dextrin. Dextrin + H2O <=> D-Glucose + Dextrin (R01791, EC 3.2.1.10). Catalysed by oligo-1,6-glucosidase: JFL75_06620.
- CTP <=> CMP. CTP + H2O <=> CMP + Diphosphate (R00515, EC 3.6.1.-). Catalysed by nucleoside triphosphate pyrophosphatase: JFL75_14220.
- CMP <=> Cytidine. CMP + H2O <=> Cytidine + Orthophosphate (R00511, EC 3.1.3.5). Catalysed by 5'-nucleotidase: JFL75_19580; 5'/3'-nucleotidase: surE; 5'-nucleotidase / UDP-sugar diphosphatase: JFL75_03045, JFL75_04960, JFL75_09635, JFL75_15615.
- Cytidine <=> Uridine. Cytidine + H2O <=> Uridine + Ammonia (R01878, EC 3.5.4.5). Catalysed by cytidine deaminase: JFL75_10255, JFL75_17365.
- Uracil <=> Pseudouridine 5'-phosphate. Uracil + D-Ribose 5-phosphate <=> Pseudouridine 5'-phosphate + H2O (R01055, EC 4.2.1.70). Catalysed by pseudouridylate synthase: JFL75_15165.
- Cytidine <=> Cytosine. Cytidine + Orthophosphate <=> Cytosine + alpha-D-Ribose 1-phosphate (R02296, EC 2.4.2.2). Catalysed by pyrimidine-nucleoside phosphorylase: JFL75_19315.
- CMP <=> Cytidine. ATP + Cytidine <=> ADP + CMP (R00513, EC 2.7.1.48). Catalysed by uridine kinase: udk (JFL75_02730), JFL75_10670.
- CMP <=> Cytidine. UTP + Cytidine <=> UDP + CMP (R00516). Catalysed by uridine kinase: udk, JFL75_10670.
- CMP <=> Cytidine. GTP + Cytidine <=> GDP + CMP (R00517, EC 2.7.1.48). Catalysed by uridine kinase: udk, JFL75_10670.
- CMP <=> Cytidine. dATP + Cytidine <=> dADP + CMP (R01548). Catalysed by uridine kinase: udk, JFL75_10670.
- CMP <=> Cytidine. dGTP + Cytidine <=> dGDP + CMP (R02091). Catalysed by uridine kinase: udk, JFL75_10670.
- CMP <=> Cytidine. dCTP + Cytidine <=> dCDP + CMP (R02371). Catalysed by uridine kinase: udk, JFL75_10670.
- CMP <=> Cytidine. dUTP + Cytidine <=> dUDP + CMP (R02372). Catalysed by uridine kinase: udk, JFL75_10670.
- CDP <=> CMP. ATP + CMP <=> ADP + CDP (R00512, EC 2.7.4.25). Catalysed by CMP/dCMP kinase: JFL75_13975.
- dCTP <=> dUTP. dCTP + H2O <=> dUTP + Ammonia (R02325, EC 3.5.4.13). Catalysed by dCTP deaminase: dcd (JFL75_03850).
- dUDP <=> dUMP. ATP + dUMP <=> ADP + dUDP (R02098, EC 2.7.4.9). Catalysed by dTMP kinase: tmk.
- dUMP <=> dCMP. dCMP + H2O <=> dUMP + Ammonia (R01663, EC 3.5.4.12). Catalysed by dCMP deaminase: JFL75_16780.
- dUTP <=> UTP. UTP + Formate <=> dUTP + CO2 + H2O (R11635, EC 1.1.98.6). Catalysed by ribonucleoside-triphosphate reductase (formate): JFL75_11100, JFL75_17435.
- CTP <=> dCTP. CTP + Formate <=> dCTP + CO2 + H2O (R11636, EC 1.1.98.6). Catalysed by ribonucleoside-triphosphate reductase (formate): JFL75_11100, JFL75_17435.
- L-Lysine <=> (3S)-3,6-Diaminohexanoate (R00461, EC 5.4.3.2). Catalysed by lysine 2,3-aminomutase: JFL75_20450.
- Glutaconyl-1-CoA <=> Crotonoyl-CoA. Glutaconyl-1-CoA <=> Crotonoyl-CoA + CO2 (R03028, EC 1.3.8.6, 7.2.4.5). Catalysed by carboxybiotin decarboxylase: JFL75_10335, JFL75_16390, JFL75_19260.
- L-Serine <=> Dehydroalanine. L-Serine <=> Dehydroalanine + H2O (R00590, EC 4.3.1.17). Catalysed by L-serine dehydratase: sdaAA, sdaAB.
- L-Serine <=> 5,10-Methylenetetrahydromethanopterin. L-Serine + 5,6,7,8-Tetrahydromethanopterin <=> 5,10-Methylenetetrahydromethanopterin + Glycine + H2O (R09099, EC 2.1.2.1). Catalysed by glycine hydroxymethyltransferase: JFL75_02985.
- D-Glycerate <=> 2-Hydroxy-3-oxopropanoate. D-Glycerate + NAD+ <=> 2-Hydroxy-3-oxopropanoate + NADH + H+ (R01745, EC 1.1.1.60). Catalysed by 2-hydroxy-3-oxopropionate reductase: garR (JFL75_16435), JFL75_18865.
- D-Glycerate <=> 2-Hydroxy-3-oxopropanoate. D-Glycerate + NADP+ <=> 2-Hydroxy-3-oxopropanoate + NADPH + H+ (R01747, EC 1.1.1.60). Catalysed by 2-hydroxy-3-oxopropionate reductase: garR, JFL75_18865.
- N-Acetyl-D-glucosamine <=> N-Acetyl-D-mannosamine (R01207, EC 5.1.3.8). Catalysed by N-acylglucosamine 2-epimerase: JFL75_06585, JFL75_18930.
- Chitobiose <=> N-Acetyl-D-glucosamine. Chitobiose + H2O <=> 2 N-Acetyl-D-glucosamine (R00022, EC 3.2.1.52). Catalysed by beta-N-acetylhexosaminidase: JFL75_00220, JFL75_01695, JFL75_04305, JFL75_08430, JFL75_12370.
- Uroporphyrinogen I <=> Coproporphyrinogen I. Uroporphyrinogen I <=> Coproporphyrinogen I + 4 CO2 (R04972, EC 4.1.1.37). Catalysed by uroporphyrinogen decarboxylase: JFL75_05150.
- Hydroxyproline <=> L-1-Pyrroline-3-hydroxy-5-carboxylate. Hydroxyproline + NAD+ <=> L-1-Pyrroline-3-hydroxy-5-carboxylate + NADH + H+ (R03291, EC 1.5.1.2). Catalysed by pyrroline-5-carboxylate reductase: proC.
- Hydroxyproline <=> L-1-Pyrroline-3-hydroxy-5-carboxylate. Hydroxyproline + NADP+ <=> L-1-Pyrroline-3-hydroxy-5-carboxylate + NADPH + H+ (R03293, EC 1.5.1.2). Catalysed by pyrroline-5-carboxylate reductase: proC.
- alpha-D-Ribose 1-phosphate <=> D-Ribose 5-phosphate (R01057, EC 5.4.2.2, 5.4.2.7). Catalysed by phosphoglucomutase: JFL75_10220, JFL75_16710; phosphopentomutase: JFL75_08375.
- UMP <=> UTP. UTP + H2O <=> UMP + Diphosphate (R00662, EC 3.6.1.-). Catalysed by nucleoside triphosphate pyrophosphatase: JFL75_14220.
- UMP <=> Uridine. UMP + H2O <=> Uridine + Orthophosphate (R00963, EC 3.1.3.5). Catalysed by 5'-nucleotidase: JFL75_19580; 5'/3'-nucleotidase: surE; 5'-nucleotidase / UDP-sugar diphosphatase: JFL75_03045, JFL75_04960, JFL75_09635, JFL75_15615.
- UMP <=> Uracil. UMP + Diphosphate <=> Uracil + 5-Phospho-alpha-D-ribose 1-diphosphate (R00966, EC 2.4.2.9). Catalysed by uracil phosphoribosyltransferase: JFL75_14920.
- UMP <=> Uridine. UTP + Uridine <=> UDP + UMP (R00967). Catalysed by uridine kinase: udk, JFL75_10670.
- UMP <=> Uridine. GTP + Uridine <=> GDP + UMP (R00968, EC 2.7.1.48). Catalysed by uridine kinase: udk, JFL75_10670.
- UMP <=> Uridine. ITP + Uridine <=> IDP + UMP (R00970). Catalysed by uridine kinase: udk, JFL75_10670.
- UMP <=> Uridine. dGTP + Uridine <=> dGDP + UMP (R01880). Catalysed by uridine kinase: udk, JFL75_10670.
- UMP <=> Uridine. dTTP + Uridine <=> dTDP + UMP (R02097). Catalysed by uridine kinase: udk, JFL75_10670.
- UMP <=> Uridine. dCTP + Uridine <=> dCDP + UMP (R02327). Catalysed by uridine kinase: udk, JFL75_10670.
- UMP <=> Uridine. dUTP + Uridine <=> dUDP + UMP (R02332). Catalysed by uridine kinase: udk, JFL75_10670.
- Thiamin diphosphate <=> Thiamin monophosphate. Thiamin diphosphate + H2O <=> Thiamin monophosphate + Orthophosphate (R00615, EC 3.6.1.-). Catalysed by ribosome biogenesis GTPase / thiamine phosphate phosphatase: JFL75_05935, rsgA.
- Thiamin diphosphate <=> Thiamin triphosphate. Thiamin diphosphate + ADP <=> Thiamin triphosphate + AMP (R11319, EC 2.7.4.3). Catalysed by adenylate kinase: JFL75_07675.
- myo-Inositol <=> 2,4,6/3,5-Pentahydroxycyclohexanone. myo-Inositol + NAD+ <=> 2,4,6/3,5-Pentahydroxycyclohexanone + NADH + H+ (R01183, EC 1.1.1.18). Catalysed by myo-inositol 2-dehydrogenase / D-chiro-inositol 1-dehydrogenase: iolG (JFL75_19785).
- 2,4,6/3,5-Pentahydroxycyclohexanone <=> 3D-3,5/4-Trihydroxycyclohexane-1,2-dione. 2,4,6/3,5-Pentahydroxycyclohexanone <=> 3D-3,5/4-Trihydroxycyclohexane-1,2-dione + H2O (R02782, EC 4.2.1.44). Catalysed by inosose dehydratase: JFL75_00145, JFL75_19740, iolE (JFL75_19800).
- 3D-3,5/4-Trihydroxycyclohexane-1,2-dione <=> 5-Deoxy-D-glucuronate. 3D-3,5/4-Trihydroxycyclohexane-1,2-dione + H2O <=> 5-Deoxy-D-glucuronate (R08603, EC 3.7.1.22). Catalysed by 3D-(3,5/4)-trihydroxycyclohexane-1,2-dione acylhydrolase (decyclizing): iolD (JFL75_19795).
- 5-Deoxy-D-glucuronate <=> 2-Deoxy-5-keto-D-gluconic acid (R08503, EC 5.3.1.30). Catalysed by 5-deoxy-glucuronate isomerase: JFL75_19790.
- Menaquinone <=> Menaquinol. Menaquinone + H+ + NADH <=> Menaquinol + NAD+ (R02964, EC 1.6.5.2). Catalysed by NAD(P)H dehydrogenase (quinone): JFL75_17830.
- L-Aspartate 4-semialdehyde <=> L-Homocysteine. Hydrogen sulfide + L-Aspartate 4-semialdehyde + 2 Reduced ferredoxin + 2 H+ <=> L-Homocysteine + H2O + 2 Oxidized ferredoxin (R12505, EC 2.8.1.16). Catalysed by L-aspartate semialdehyde sulfurtransferase: JFL75_11025; L-aspartate semialdehyde sulfurtransferase ferredoxin: JFL75_11020.
- meso-2,6-Diaminoheptanedioate <=> UDP-N-acetylmuramoyl-L-alanyl-gamma-D-glutamyl-meso-2,6-diaminopimelate. ATP + UDP-N-acetylmuramoyl-L-alanyl-D-glutamate + meso-2,6-Diaminoheptanedioate <=> ADP + Orthophosphate + UDP-N-acetylmuramoyl-L-alanyl-gamma-D-glutamyl-meso-2,6-diaminopimelate (R02788, EC 6.3.2.13). Catalysed by UDP-N-acetylmuramoyl-L-alanyl-D-glutamate--2,6-diaminopimelate ligase: JFL75_08285.
- UDP-N-acetylmuramoyl-L-alanyl-gamma-D-glutamyl-meso-2,6-diaminopimelate <=> UDP-N-acetylmuramoyl-L-alanyl-D-glutamyl-6-carboxy-L-lysyl-D-alanyl-D-alanine. ATP + UDP-N-acetylmuramoyl-L-alanyl-gamma-D-glutamyl-meso-2,6-diaminopimelate + D-Alanyl-D-alanine <=> ADP + Orthophosphate + UDP-N-acetylmuramoyl-L-alanyl-D-glutamyl-6-carboxy-L-lysyl-D-alanyl-D-alanine (R04617, EC 6.3.2.10). Catalysed by UDP-N-acetylmuramoyl-tripeptide--D-alanyl-D-alanine ligase: murF (JFL75_10530).
- UDP-N-acetylmuramoyl-L-alanyl-D-glutamyl-6-carboxy-L-lysyl-D-alanyl-D-alanine <=> Undecaprenyl-diphospho-N-acetylmuramoyl-L-alanyl-D-glutamyl-meso-2,6-diaminopimeloyl-D-alanyl-D-alanine. UDP-N-acetylmuramoyl-L-alanyl-D-glutamyl-6-carboxy-L-lysyl-D-alanyl-D-alanine + di-trans,poly-cis-Undecaprenyl phosphate <=> UMP + Undecaprenyl-diphospho-N-acetylmuramoyl-L-alanyl-D-glutamyl-meso-2,6-diaminopimeloyl-D-alanyl-D-alanine (R05630, EC 2.7.8.13). Catalysed by phospho-N-acetylmuramoyl-pentapeptide-transferase: mraY (JFL75_10535).
- Undecaprenyl-diphospho-N-acetylmuramoyl-L-alanyl-D-glutamyl-meso-2,6-diaminopimeloyl-D-alanyl-D-alanine <=> Undecaprenyl-diphospho-N-acetylmuramoyl-(N-acetylglucosamine)-L-alanyl-D-glutamyl-meso-2,6-diaminopimeloyl-D-alanyl-D-alanine. Undecaprenyl-diphospho-N-acetylmuramoyl-L-alanyl-D-glutamyl-meso-2,6-diaminopimeloyl-D-alanyl-D-alanine + UDP-N-acetyl-alpha-D-glucosamine <=> Undecaprenyl-diphospho-N-acetylmuramoyl-(N-acetylglucosamine)-L-alanyl-D-glutamyl-meso-2,6-diaminopimeloyl-D-alanyl-D-alanine + UDP (R05032, EC 2.4.1.227). Catalysed by UDP-N-acetylglucosamine--N-acetylmuramyl-(pentapeptide) pyrophosphoryl-undecaprenol N-acetylglucosamine transferase: murG (JFL75_15005).
- Sucrose <=> D-Glucose + D-Fructose. Sucrose + H2O <=> D-Fructose + D-Glucose (R00801, EC 3.2.1.10, 3.2.1.26). Catalysed by oligo-1,6-glucosidase: JFL75_06620; beta-fructofuranosidase: JFL75_10980.
- Sucrose <=> D-Glucose 1-phosphate. Sucrose + Orthophosphate <=> D-Fructose + D-Glucose 1-phosphate (R00803, EC 2.4.1.7). Catalysed by sucrose phosphorylase: gtfA (JFL75_11220).
- alpha,alpha-Trehalose <=> D-Glucose. alpha,alpha-Trehalose + Orthophosphate <=> D-Glucose + beta-D-Glucose 1-phosphate (R02727, EC 2.4.1.64). Catalysed by alpha,alpha-trehalose phosphorylase: JFL75_16285.
- alpha,alpha'-Trehalose 6-phosphate <=> D-Glucose. H2O + alpha,alpha'-Trehalose 6-phosphate <=> D-Glucose + D-Glucose 6-phosphate (R00837, EC 3.2.1.93). Catalysed by trehalose-6-phosphate hydrolase: JFL75_13330.
- Cellobiose <=> D-Glucose. Cellobiose + H2O <=> 2 D-Glucose (R00306, EC 3.2.1.21). Catalysed by beta-glucosidase: JFL75_16370, JFL75_18380; beta-glucosidase: JFL75_10170, JFL75_19620.
- Cellodextrin <=> Cellobiose. Cellodextrin + (n-2) H2O <=> (n-2) D-Glucose + Cellobiose (R02887, EC 3.2.1.21). Catalysed by beta-glucosidase: JFL75_16370, JFL75_18380; beta-glucosidase: JFL75_10170, JFL75_19620.
- beta-D-Glucoside <=> D-Glucose. beta-D-Glucoside + H2O <=> D-Glucose + ROH (R03527, EC 3.2.1.21). Catalysed by beta-glucosidase: JFL75_16370, JFL75_18380; beta-glucosidase: JFL75_10170, JFL75_19620.
- D-Glucarate <=> 5-Dehydro-4-deoxy-D-glucarate. D-Glucarate <=> 5-Dehydro-4-deoxy-D-glucarate + H2O (R02752, EC 4.2.1.40). Catalysed by glucarate dehydratase: JFL75_16445, gudD (JFL75_16470).
- D-Glucarate <=> 2-Dehydro-3-deoxy-D-glucarate. D-Glucarate <=> 2-Dehydro-3-deoxy-D-glucarate + H2O (R08056, EC 4.2.1.40). Catalysed by glucarate dehydratase: JFL75_16445, gudD.
- L-Arabinose <=> L-Ribulose (R01761, EC 5.3.1.4). Catalysed by L-arabinose isomerase: araA (JFL75_07920).
- 3-Hydroxyanthranilate <=> Cinnavalininate. 2 3-Hydroxyanthranilate + 4 Oxygen <=> Cinnavalininate + 2 Superoxide + 2 Hydrogen peroxide + 2 H+ (R02670, EC 1.11.1.6). Catalysed by catalase: JFL75_14825.
- Nicotinate D-ribonucleotide <=> Nicotinate. Nicotinate D-ribonucleotide + Diphosphate + ADP + Orthophosphate <=> Nicotinate + 5-Phospho-alpha-D-ribose 1-diphosphate + ATP + H2O + H+ (R01724, EC 6.3.4.21). Catalysed by nicotinate phosphoribosyltransferase: JFL75_10645.
- Nicotinate <=> Nicotinamide. Nicotinamide + H2O <=> Nicotinate + Ammonia (R01268, EC 3.5.1.19). Catalysed by nicotinamidase/pyrazinamidase: JFL75_10640.
- Nicotinate D-ribonucleotide <=> Deamino-NAD+. Deamino-NAD+ + H2O <=> AMP + Nicotinate D-ribonucleotide (R03004, EC 3.6.1.22). Catalysed by NAD+ diphosphatase: nudC (JFL75_15700).
- Nicotinate D-ribonucleotide <=> Nicotinate D-ribonucleoside. Nicotinate D-ribonucleotide + H2O <=> Nicotinate D-ribonucleoside + Orthophosphate (R03346, EC 3.1.3.5). Catalysed by 5'-nucleotidase: JFL75_19580; 5'/3'-nucleotidase: surE; 5'-nucleotidase / UDP-sugar diphosphatase: JFL75_03045, JFL75_04960, JFL75_09635, JFL75_15615.
- Nicotinate D-ribonucleoside <=> Nicotinate. Nicotinate D-ribonucleoside + Orthophosphate <=> Nicotinate + alpha-D-Ribose 1-phosphate + H+ (R02295, EC 2.4.2.1). Catalysed by purine-nucleoside phosphorylase: deoD.
- NAD+ <=> NADP+. ATP + NAD+ <=> ADP + NADP+ (R00104, EC 2.7.1.23). Catalysed by NAD+ kinase: JFL75_16695.
- NAD+ <=> Nicotinamide. NAD+ + Histone N6-acetyl-L-lysine + H2O <=> Nicotinamide + Histone-L-lysine + O-Acetyl-ADP-ribose + H+ (R10633, EC 2.3.1.286). Catalysed by NAD-dependent protein deacetylase/lipoamidase: JFL75_13295.
- NAD+ <=> Nicotinamide. NAD+ + Protein N6-acetyl-L-lysine + H2O <=> Nicotinamide + Protein lysine + O-Acetyl-ADP-ribose + H+ (R10634, EC 2.3.1.286). Catalysed by NAD-dependent protein deacetylase/lipoamidase: JFL75_13295.
- dGDP <=> dGTP. dGTP + Pyruvate <=> dGDP + Phosphoenolpyruvate (R01858, EC 2.7.1.40). Catalysed by pyruvate kinase: pyk.
- dCDP <=> dCMP. ATP + dCMP <=> ADP + dCDP (R01665, EC 2.7.4.25). Catalysed by CMP/dCMP kinase: JFL75_13975.
- L-Alanine <=> D-Alanine (R00401, EC 5.1.1.1). Catalysed by alanine racemase: alr (JFL75_20325).
- Indole <=> L-Tryptophan. L-Serine + Indole <=> L-Tryptophan + H2O (R00674, EC 4.2.1.20). Catalysed by tryptophan synthase beta chain: trpB.
- Pyridoxamine phosphate <=> Pyridoxamine. ATP + Pyridoxamine <=> ADP + Pyridoxamine phosphate (R02493, EC 2.7.1.35). Catalysed by pyridoxine kinase: pdxY.
- D-Glucono-1,5-lactone <=> beta-D-Glucose. beta-D-Glucose + NAD+ <=> D-Glucono-1,5-lactone + NADH + H+ (R01520, EC 1.1.1.47). Catalysed by glucose 1-dehydrogenase: JFL75_01265, JFL75_18390.
- D-Glucono-1,5-lactone <=> beta-D-Glucose. beta-D-Glucose + NADP+ <=> D-Glucono-1,5-lactone + NADPH + H+ (R01521, EC 1.1.1.47). Catalysed by glucose 1-dehydrogenase: JFL75_01265, JFL75_18390.
- 2-Dehydro-3-deoxy-D-gluconate <=> (4S)-4,6-Dihydroxy-2,5-dioxohexanoate. 2-Dehydro-3-deoxy-D-gluconate + NAD+ <=> (4S)-4,6-Dihydroxy-2,5-dioxohexanoate + NADH + H+ (R01542, EC 1.1.1.127). Catalysed by 2-dehydro-3-deoxy-D-gluconate 5-dehydrogenase: kduD (JFL75_08030).
- O-Phospho-L-serine <=> L-Cysteine. O-Phospho-L-serine + Hydrogen sulfide <=> L-Cysteine + Orthophosphate (R07274, EC 2.5.1.47). Catalysed by cysteine synthase: cysK.
- Thymine <=> Thymidine. Thymidine + Orthophosphate <=> Thymine + 2-Deoxy-D-ribose 1-phosphate (R01570, EC 2.4.2.2). Catalysed by pyrimidine-nucleoside phosphorylase: JFL75_19315.
- dTTP <=> dTMP. dTTP + H2O <=> dTMP + Diphosphate (R11323, EC 3.6.1.-). Catalysed by nucleoside triphosphate pyrophosphatase: JFL75_14220.
- Thymidine <=> dTMP. dTMP + H2O <=> Thymidine + Orthophosphate (R01569, EC 3.1.3.5). Catalysed by 5'-nucleotidase: JFL75_19580; 5'/3'-nucleotidase: surE; 5'-nucleotidase / UDP-sugar diphosphatase: JFL75_03045, JFL75_04960, JFL75_09635, JFL75_15615.
- Biotin <=> Biotinyl-5'-AMP. ATP + Biotin <=> Diphosphate + Biotinyl-5'-AMP (R01074, EC 6.3.4.15). Catalysed by BirA family transcriptional regulator, biotin operon repressor / biotin---[acetyl-CoA-carboxylase] ligase: JFL75_13705, JFL75_20045.
- Biotinyl-5'-AMP <=> Holo-[carboxylase]. Biotinyl-5'-AMP + Apo-[carboxylase] <=> AMP + Holo-[carboxylase] (R05145, EC 6.3.4.15). Catalysed by BirA family transcriptional regulator, biotin operon repressor / biotin---[acetyl-CoA-carboxylase] ligase: JFL75_13705, JFL75_20045.
- Starch <=> Dextrin. Starch <=> Dextrin + Maltose (R02112, EC 3.2.1.1). Catalysed by alpha-amylase: JFL75_19470.
- Maltodextrin <=> Maltose. Maltodextrin + H2O <=> Maltose (R11262, EC 3.2.1.1). Catalysed by alpha-amylase: JFL75_19470.

Name of this pathway: Metabolic pathways - Breznakiella homolactica
KEGG pathway bhc01100
